One subsystem of AGORA2 Streptococcus mutans A9, a genome-scale metabolic model of Streptococcus mutans A9, version 2.01: 3 reactions and 5 genes.

1. beta-Alanyl-CoA cmmonia-lyase
   beta-Alanyl-CoA ⇌ H+ + Ammonium + acryloyl-CoA(4-)  (cytosol)
   Genes: WP_002280819.1 or SMU54_RS02235

2. beta-Alanyl-N(pai)-methyl-L-histidine hydrolase
   Anserine + H2O ⇌ 3-Methylhistidine + beta-alanine  (cytosol)
   Genes: SMU54_RS07930

3. N-Acetyl-beta-alanine amidohydrolase
   H2O + N-Acetyl-beta-alanine ⇌ Acetate + beta-alanine  (cytosol)
   Genes: WP_032528103.1 or SMU54_RS01865

Genes: WP_002280819.1, SMU54_RS02235, SMU54_RS07930, WP_032528103.1, SMU54_RS01865

Subsystem: Beta-alanine metabolism